1034346.9 (emmamglass/ProbioticsAndWomensHealth): Metabolism of xenobiotics by cytochrome P450
Organism: Dielma fastidiosa
20 reactions and 4 genes.
The model file names no subsystems; reactions are grouped by the subsystem or pathway that their identifiers have in BiGG, VMH, KEGG or MetaCyc, so a group may be only a fragment of its pathway.
Identifiers like ttm:Tthe_0864 are KEGG genes, often of other species, which seem to stand in for this genome's matching genes.

- Chloral hydrate + NADH + H+ <-> Trichloroethanol + H2O + NAD in the cytosol. Trichloroethanol:NAD+ oxidoreductase (EC 1.1.1.1), encoded by ttm:Tthe_0864 or asac:ATHSA_1473 or dho:Dia5BBH33_05430.
- 2,3-Epoxyaflatoxin B1 + GSH <-> Aflatoxin B1exo-8,9-epoxide-GSH in the cytosol. glutathione-S-transferase (EC 2.5.1.18), encoded by sar:SAR0971.
- 2,2-Dichlorooxirane + GSH <-> 2-(S-Glutathionyl)acetyl chloride + H+ + Cl- in the cytosol. 1,1-Dichloroethylene-Epoxide:Glutathione S-(Chloroepoxyethyl)Transferase [2-(S-Glutathionyl)Acetyl-Chloride-Forming] (EC 2.5.1.18), encoded by sar:SAR0971.
- TCE + GSH <-> DCVG + H+ + Cl- in the cytosol. Trichloroethene:Glutathione S-(1,2-Dichlorovinyl)Transferase (EC 2.5.1.18), encoded by sar:SAR0971.
- GSH + 2-(S-Glutathionyl)acetyl chloride <-> 2-(S-Glutathionyl)acetyl glutathione + H+ + Cl- in the cytosol. 2-(S-Glutathionyl)Acetyl-Chloride:Glutathione 2-(S-Glutathionyl)Acetyltransferase (EC 2.5.1.18), encoded by sar:SAR0971.
- Chloroacetyl chloride + GSH <-> S-(2-Chloroacetyl)glutathione + H+ + Cl- in the cytosol. Chloroacetyl-Chloride:Glutathione S-Chloroacetyltransferase (EC 2.5.1.18), encoded by sar:SAR0971.
- 1-Nitronaphthalene-5,6-oxide + GSH <-> 1-Nitro-5-hydroxy-6-glutathionyl-5,6-dihydronaphthalene in the cytosol. 1-Nitro-5-Hydroxy-6-Glutathionyl-5,6-Dihydronaphthalene Glutathione-Lyase (Epoxide-Forming) (EC 2.5.1.18), encoded by sar:SAR0971.
- 1-Nitronaphthalene-7,8-oxide + GSH <-> 1-Nitro-7-hydroxy-8-glutathionyl-7,8-dihydronaphthalene in the cytosol. 1-Nitro-7-Hydroxy-8-Glutathionyl-7,8-Dihydronaphthalene Glutathione-Lyase (Epoxide-Forming) (EC 2.5.1.18), encoded by sar:SAR0971.
- Bromobenzene-2,3-oxide + GSH <-> 2,3-Dihydro-2-S-glutathionyl-3-hydroxy bromobenzene in the cytosol. 2,3-Dihydro-2-S-Glutathionyl-3-Hydroxy Bromobenzene Glutathione-Lyase (Epoxide-Forming) (EC 2.5.1.18), encoded by sar:SAR0971.
- Benzo[a]pyrene-cis-7,8-dihydrodiol + GSH <-> 7,8-Dihydro-7-hydroxy-8-S-glutathionyl-benzo[a]pyrene + H2O in the cytosol. 7,8-dihydro-7-hydroxy-8-S-glutathionyl-benzo[a]pyrene hydrolase (EC 2.5.1.18), encoded by sar:SAR0971.
- (1S,2R)-Naphthalene epoxide + GSH <-> (1S)-Hydroxy-(2S)-glutathionyl-1,2-dihydronaphthalene in the cytosol. (1S)-Hydroxy-(2S)-Glutathionyl-1,2-Dihydronaphthalene Glutathione-Lyase (Epoxide-Forming) (EC 2.5.1.18), encoded by sar:SAR0971.
- 2,2-Dichloroacetaldehyde + GSH <-> S-(2,2-Dichloro-1-hydroxy)ethyl glutathione in the cytosol. S-(2,2-Dichloro-1-Hydroxy)Ethyl-Glutathione 2,2-Dichloroacetaldehyde-Lyase (Glutathione-Forming) (EC 2.5.1.18), encoded by sar:SAR0971.
- Benzo[a]pyrene-4,5-oxide + GSH <-> 4,5-Dihydro-4-hydroxy-5-S-glutathionyl-benzo[a]pyrene in the cytosol. 4,5-Dihydro-4-Hydroxy-5-S-Glutathionyl-Benzo[A]Pyrene Glutathione-Lyase (Epoxide-Forming) (EC 2.5.1.18), encoded by sar:SAR0971.
- 2-Bromoacetaldehyde + GSH <-> HBr + S-(Formylmethyl)glutathione + H+ in the cytosol. 2-Bromoacetaldehyde:Glutathione S-(Formylmethyl)Transferase (EC 2.5.1.18), encoded by sar:SAR0971.
- 1,2-Dibromoethane + GSH <-> Glutathione episulfonium ion + H+ + 2 HBr in the cytosol. 1,2-Dibromoethane:Glutathione Ethylenetransferase (EC 2.5.1.18), encoded by sar:SAR0971.
- GSH + (1S,2R)-Naphthalene epoxide <-> (1R)-Glutathionyl-(2R)-hydroxy-1,2-dihydronaphthalene in the cytosol. (1R)-Glutathionyl-(2R)-Hydroxy-1,2-Dihydronaphthalene Glutathione-Lyase (Epoxide-Forming) (EC 2.5.1.18), encoded by sar:SAR0971.
- Bromobenzene-3,4-oxide + GSH <-> 3,4-Dihydro-3-hydroxy-4-S-glutathionyl bromobenzene in the cytosol. 3,4-Dihydro-3-Hydroxy-4-S-Glutathionyl Bromobenzene Glutathione-Lyase (Epoxide-Forming) (EC 2.5.1.18), encoded by sar:SAR0971.
- GSH + 1-Nitronaphthalene-5,6-oxide <-> 1-Nitro-5-glutathionyl-6-hydroxy-5,6-dihydronaphthalene in the cytosol. 1-Nitro-5-Glutathionyl-6-Hydroxy-5,6-Dihydronaphthalene Glutathione-Lyase (Epoxide-Forming) (EC 2.5.1.18), encoded by sar:SAR0971.
- (1R,2S)-Naphthalene epoxide + GSH <-> (1R)-Hydroxy-(2R)-glutathionyl-1,2-dihydronaphthalene in the cytosol. (1R)-Hydroxy-(2R)-Glutathionyl-1,2-Dihydronaphthalene Glutathione-Lyase (Epoxide-Forming) (EC 2.5.1.18), encoded by sar:SAR0971.
- GSH + 1-Nitronaphthalene-7,8-oxide <-> 1-Nitro-7-glutathionyl-8-hydroxy-7,8-dihydronaphthalene in the cytosol. 1-Nitro-7-Glutathionyl-8-Hydroxy-7,8-Dihydronaphthalene Glutathione-Lyase (Epoxide-Forming) (EC 2.5.1.18), encoded by sar:SAR0971.